blankName (saracardoso/Metabolic_Models): Phosphatidylinositol phosphate metabolism
Organism: Homo sapiens
8 reactions and 9 genes.

1. Phosphatidylinositol-3,4-Bisphosphate 4-Phosphatase (MAR02782), EC 3.1.3.66
   H2O + phosphatidylinositol-4,5-bisphosphate -> 1-phosphatidyl-1D-myo-inositol-5-phosphate + Pi  (nucleus)
   Evidence: PMID 11756679, 7556092, 7567999, 9295334, 9356448 Closed in the default model.

2. Phosphatidylinositol-3,4,5-Trisphosphate 3-Phosphatase (MAR02784), EC 3.1.3.67
   1-phosphatidyl-1D-myo-inositol-5-phosphate + H2O -> PI pool + Pi  (nucleus)
   Evidence: PMID 7556092, 9367831 Closed in the default model.

3. Phospholipase D (MAR03779), EC 3.1.4.4
   H2O + PI pool -> H+ + inositol + phosphatidate-LD-PI pool  (cytosol)
   Genes: PLD2
   Evidence: PMID 3135804

4. Phospholipase D (MAR03786), EC 3.1.4.4
   H2O + PI pool -> H+ + inositol + phosphatidate-LD-PI pool  (endoplasmic reticulum)
   Genes: PLD1
   Evidence: PMID 3135804 Closed in the default model.

5. Phosphatidylinositol-3,4-Bisphosphate 4-Phosphatase (MAR02781), EC 3.1.3.66
   H2O + phosphatidylinositol-4,5-bisphosphate <-> Pi + 1-phosphatidyl-1D-myo-inositol-5-phosphate  (mitochondria)
   Genes: OXSM
   Evidence: PMID 11756679, 7556092, 7567999, 9295334, 9356448

6. 1-Phosphatidylinositol 4-Kinase (MAR03303), EC 2.7.1.67
   ATP + 1-phosphatidyl-1D-myo-inositol-5-phosphate -> ADP + H+ + phosphatidylinositol-4,5-bisphosphate  (mitochondria)
   Genes: PI4KB or PI4KA
   Evidence: PMID 10358929, 11493657, 7961848, 9211928

7. 1-Phosphatidylinositol-4-Phosphate 5-Kinase (MAR03004), EC 2.7.1.68
   ATP + phosphatidylinositol-3,5-bisphosphate -> ADP + H+ + phosphatidylinositol-3,4,5-trisphosphate  (endoplasmic reticulum)
   Genes: PIP4K2A or PIP4K2C or PIP4K2B
   Evidence: PMID 10231032, 10358929, 11493657, 9211928

8. Phosphatidylinositol-3,4,5-Trisphosphate 3-Phosphatase (MAR03776), EC 3.1.3.67
   H2O + phosphatidylinositol-3,4,5-trisphosphate <-> phosphatidylinositol-3,5-bisphosphate + Pi  (endoplasmic reticulum)
   Genes: TPTE2
   Evidence: PMID 7556092